Gut microbiome atlas model msp_0205: Nicotinate and nicotinamide metabolism
Organism: Firmicutes bacterium CAG:124 (metagenomic species pangenome msp_0205)
19 reactions.
The model file names no subsystems; reactions are grouped by the subsystem or pathway that their identifiers have in BiGG, VMH, KEGG or MetaCyc, so a group may be only a fragment of its pathway.

1. NAD+ phosphohydrolase (rxn00076), EC 3.6.1.22, 3.6.1.9
   H2O + NAD => AMP + Nicotinamide ribonucleotide  (cytosol)

2. ATP:nicotinamide-nucleotide adenylyltransferase (rxn00105), EC 2.7.7.1, 2.7.7.18
   ATP + Nicotinamide ribonucleotide <=> NAD + PPi  (cytosol)

3. Nicotinamide-D-ribonucleotide amidohydrolase (rxn01669), EC 3.5.1.42
   H2O + Nicotinamide ribonucleotide => NH3 + Nicotinate ribonucleotide  (cytosol)

4. Nicotinate D-ribonucleotide:pyrophosphate phosphoribosyltransferase (rxn01265), EC 2.4.2.11
   PPi + Nicotinate ribonucleotide <=> H+ + PRPP + Niacin  (cytosol)

5. Nicotinate D-ribonucleoside:orthophosphate ribosyltransferase (rxn01647), EC 2.4.2.1
   Phosphate + Nicotinate D-ribonucleoside <=> Niacin + Ribose 1-phosphate  (cytosol)

6. N-Ribosylnicotinamide:orthophosphate ribosyltransferase (rxn01646), EC 2.4.2.1
   Phosphate + N-Ribosylnicotinamide <=> Nicotinamide + Ribose 1-phosphate  (cytosol)

7. Nicotinamide amidohydrolase (rxn00938), EC 3.5.1.19
   H2O + Nicotinamide => NH3 + Niacin  (cytosol)

8. ATP:nicotinamide-nucleotide adenylyltransferase (rxn02155), EC 2.7.7.1, 2.7.7.18
   ATP + Nicotinate ribonucleotide <=> PPi + Deamido-NAD  (cytosol)

9. Deamido-NAD+:L-glutamine amido-ligase (AMP-forming) (rxn00190), EC 6.3.5.1
   H2O + ATP + L-Glutamine + Deamido-NAD => NAD + PPi + AMP + L-Glutamate  (cytosol)

10. Deamino-NAD+ nucleotidohydrolase (rxn02154), EC 3.6.1.9, 3.6.1.22
   H2O + Deamido-NAD => AMP + Nicotinate ribonucleotide  (cytosol)

11. Nicotinate D-ribonucleotide phosphohydrolase (rxn02400), EC 3.1.3.5
   H2O + Nicotinate ribonucleotide => Phosphate + H+ + Nicotinate D-ribonucleoside  (cytosol)

12. Nicotinamide ribonucleotide phosphohydrolase (rxn01670), EC 3.1.3.5
   H2O + Nicotinamide ribonucleotide => Phosphate + H+ + N-Ribosylnicotinamide  (cytosol)

13. N-Ribosylnicotinamide ribohydrolase (rxn00942), EC 3.2.2.1
   H2O + N-Ribosylnicotinamide => H+ + D-Ribose + Nicotinamide  (cytosol)

14. ATP:NAD+ 2'-phosphotransferase (rxn00077), EC 2.7.1.23
   ATP + NAD => NADP + ADP  (cytosol)

15. L-aspartate oxidase (rxn00338), EC 1.4.3.16
   O2 + L-Aspartate => H2O2 + H+ + Iminoaspartate  (cytosol)

16. quinolinate synthase (rxn02988), EC 2.5.1.72
   Glycerone-phosphate + Iminoaspartate => 2 H2O + Phosphate + H+ + Quinolinate  (cytosol)

17. nicotinate:NADP+ 6-oxidoreductase (hydroxylating) (rxn01261), EC 1.17.1.5
   NADPH + H+ + 6-Hydroxynicotinate => H2O + NADP + Niacin  (cytosol)

18. L-aspartate:NADP+ oxidoreductase (deaminating) (rxn05117), EC 1.4.1.21
   NADP + L-Aspartate => NADPH + 2 H+ + Iminoaspartate  (cytosol)

19. L-aspartate:NAD+ oxidoreductase (deaminating) (rxn05119), EC 1.4.1.21
   NAD + L-Aspartate => NADH + 2 H+ + Iminoaspartate  (cytosol)